One subsystem of ModelinRefCondition_thmpp (SystemsBioinformatics/cbmpy), a genome-scale metabolic model of an organism or community that the file does not name: 22 reactions.
The model file names no subsystems; reactions are grouped by the subsystem or pathway that their identifiers have in BiGG, VMH, KEGG or MetaCyc, so a group may be only a fragment of its pathway.

1. Glucokinase
   ATP + D-Glucose -> ADP + H+ + D-Glucose 6-phosphate  (cytosol)

2. enolase, EC 4.2.1.11
   D-Glycerate 2-phosphate <-> H2O + Phosphoenolpyruvate  (cytosol)

3. pyruvate kinase, EC 2.7.1.40
   ADP + H+ + Phosphoenolpyruvate -> ATP + Pyruvate  (cytosol)

4. pyruvate dehydrogenase, EC 1.2.1, 1.2.1.51, 1.2.4.1
   Nicotinamide adenine dinucleotide + Coenzyme A + Pyruvate -> Nicotinamide adenine dinucleotide - reduced + CO2 + Acetyl-CoA  (cytosol)

5. phosphoenolpyruvate synthase, EC 2.7.9.2
   ATP + H2O + Pyruvate -> 2 H+ + Phosphate + AMP + Phosphoenolpyruvate  (cytosol)

6. Pyruvate-ferredoxin oxidoreductase, EC 1.2.7.1, 1.2.7.11
   Coenzyme A + Pyruvate + 2 Oxidized ferredoxin -> H+ + CO2 + Acetyl-CoA + 2 Reduced ferredoxin  (cytosol)

7. phosphoglycerate mutase, EC 5.4.2.1, 5.4.2.11, 5.4.2.12
   D-Glycerate 2-phosphate <-> 3-Phospho-D-glycerate  (cytosol)

8. phosphoglycerate kinase, EC 2.7.2.3
   ATP + 3-Phospho-D-glycerate <-> ADP + 3-Phospho-D-glyceroyl phosphate  (cytosol)

9. glyceraldehyde-3-phosphate dehydrogenase (NAD(P)+) (phosphorylating), EC 1.2.1.13, 1.2.1.59
   H+ + Nicotinamide adenine dinucleotide phosphate - reduced + 3-Phospho-D-glyceroyl phosphate -> Nicotinamide adenine dinucleotide phosphate + Phosphate + Glyceraldehyde 3-phosphate  (cytosol)

10. triose-phosphate isomerase, EC 5.3.1.1
   Dihydroxyacetone phosphate <-> Glyceraldehyde 3-phosphate  (cytosol)

11. fructose-bisphosphate aldolase, EC 4.1.2.13
   D-Fructose 1,6-bisphosphate <-> Glyceraldehyde 3-phosphate + Dihydroxyacetone phosphate  (cytosol)

12. Diphosphoglyceromutase, EC 5.4.2.4
   3-Phospho-D-glyceroyl phosphate <-> H+ + 2,3-Disphospho-D-glycerate  (cytosol)

13. hexokinase (D-glucose_ATP), EC 2.7.1.1, 2.7.1.2
   ATP + D-Glucose -> ADP + D-Glucose 6-phosphate + H+  (cytosol)

14. Glucose-6-phosphate isomerase, EC 5.3.1.9
   D-Glucose 6-phosphate <-> D-Fructose 6-phosphate  (cytosol)

15. Phosphofructokinase, EC 2.7.1.11
   ATP + D-Fructose 6-phosphate -> ADP + H+ + D-Fructose 1,6-bisphosphate  (cytosol)

16. fructose-bisphosphatase, EC 3.1.3.11
   H2O + D-Fructose 1,6-bisphosphate -> Phosphate + D-Fructose 6-phosphate  (cytosol)

17. alcohol dehydrogenase (ethanol, NADP), EC 1.1.1.1, 1.1.1.184, 1.1.1.2
   Nicotinamide adenine dinucleotide phosphate + Ethanol <-> H+ + Nicotinamide adenine dinucleotide phosphate - reduced + Acetaldehyde  (cytosol)

18. glycogen phosphorylase
   Phosphate + Glycogen -> D-Glucose 1-phosphate  (cytosol)

19. glucose-1-phosphate adenylyltransferase, EC 2.7.7.27
   ATP + H+ + D-Glucose 1-phosphate -> Diphosphate + ADPglucose  (cytosol)

20. glycogen synthase (ADPGlc), EC 2.4.1.21
   ADPglucose -> ADP + H+ + Glycogen  (cytosol)

21. 1,4-alpha-glucan branching enzyme (glycogen -> bglycogen), EC 2.4.1.18
   Glycogen -> branching glycogen  (cytosol)

22. glycogen phosphorylase, EC 2.4.1.1
   Phosphate + branching glycogen -> D-Glucose 1-phosphate  (cytosol)

Subsystem: Glycolysis / Gluconeogenesis